AGORA2 Eubacterium ramulus ATCC 29099: Phenylalanine metabolism
Organism: Eubacterium ramulus ATCC 29099
11 reactions and 14 genes.

1. 3-deoxy-D-arabino-heptulosonate 7-phosphate synthetase, EC 4.1.2.15
   D-Erythrose 4-phosphate + Water + Phosphoenolpyruvate → 2-Dehydro-3-deoxy-D-arabino-heptonate 7-phosphate + hydrogenphosphate  (cytosol)
   Genes: g.208433.CDS.483 and g.208433.CDS.1541 and unknown gene

2. 3-dehydroquinate synthase, EC 4.2.3.4
   2-Dehydro-3-deoxy-D-arabino-heptonate 7-phosphate → 3-Dehydroquinate + hydrogenphosphate  (cytosol)

3. 3-dehydroquinate dehydratase, irreversible, EC 4.2.1.10
   3-Dehydroquinate → 3-Dehydroshikimate + Water  (cytosol)
   Genes: g.208433.CDS.1092

4. shikimate dehydrogenase, EC 1.1.1.25
   3-Dehydroshikimate + proton + Nicotinamide adenine dinucleotide phosphate - reduced ⇌ Nicotinamide adenine dinucleotide phosphate + Shikimate  (cytosol)
   Genes: g.208433.CDS.1207

5. shikimate kinase, EC 2.7.1.71
   ATP + Shikimate → ADP + proton + Shikimate 5-phosphate  (cytosol)
   Genes: g.208433.CDS.1079 or g.208433.CDS.2053

6. 3-phosphoshikimate 1-carboxyvinyltransferase, EC 2.5.1.19
   Phosphoenolpyruvate + Shikimate 5-phosphate ⇌ 5-O-(1-Carboxyvinyl)-3-phosphoshikimate + hydrogenphosphate  (cytosol)
   Genes: g.208433.CDS.2974

7. chorismate synthase, EC 4.2.3.5
   5-O-(1-Carboxyvinyl)-3-phosphoshikimate → chorismate + hydrogenphosphate  (cytosol)
   Genes: g.208433.CDS.1017

8. 4-hydroxy-2-oxopentanoate aldolase, EC 4.1.3.39
   4-Hydroxy-2-oxopentanoate → Acetaldehyde + Pyruvate  (cytosol)
   Genes: g.208433.CDS.2722

9. L-arogenate:2-oxoglutarate aminotransferase, EC 2.6.1.57
   L-Arogenate + Oxaloacetate ⇌ L-aspartate + Prephenate  (cytosol)
   Genes: g.208433.CDS.846

10. prephenate dehydratase, EC 4.2.1.51
   proton + Prephenate → Carbon dioxide + Water + keto-phenylpyruvate  (cytosol)
   Genes: g.208433.CDS.58 or g.208433.CDS.869

11. Phenylalanine Transaminase, EC 2.6.1.1, 2.6.1.42, 2.6.1.5, 2.6.1.57, 2.6.1.58, 2.6.1.9
   2-Oxoglutarate + L-phenylalanine ⇌ L-glutamate + keto-phenylpyruvate  (cytosol)
   Genes: g.208433.CDS.846 or ((g.208433.CDS.2672 or g.208433.CDS.542) and unknown gene)